Glyoxylate and dicarboxylate metabolism in Streptococcus agalactiae A909
Subsystem of AGORA 1.03 Streptococcus agalactiae A909, a genome-scale metabolic model of Streptococcus agalactiae A909. It holds 3 reactions and 2 genes.

1. Glycoaldehyde:CO2 ligase
   CO2 + glycolaldehyde -> H+ + 3-hydroxypyruvate  (cytosol)
   Genes: g.352.peg.1627

2. Glycolate dehydrogenase (NAD), EC 1.1.1.26, 1.1.1.29, 1.1.1.79
   glyoxylate + H+ + NADH -> glycolate + NAD+  (cytosol)
   Genes: (g.352.peg.198 and g.352.peg.198) or g.352.peg.198

3. Glycolate Dehydrogenase (NADP), EC 1.1.1.79
   glyoxylate + H+ + NADPH -> glycolate + NADP+  (cytosol)
   Genes: g.352.peg.198 and g.352.peg.198

Genes: g.352.peg.1627, g.352.peg.198